1496.5995.PATRIC.KEGGprot.bhi (csbl/cdifficile_diet_interactions): Sulfur metabolism
Organism: an organism or community that the file does not name
4 reactions and 5 genes.
The model file names no subsystems; reactions are grouped by the subsystem or pathway that their identifiers have in BiGG, VMH, KEGG or MetaCyc, so a group may be only a fragment of its pathway.
Gene identifiers with a prefix, such as oho:Oweho_1258, appear to be sequence matches in KEGG and can belong to other species.

1. 3'-Phospho-5'-Adenylyl Sulfate 3'-Phosphohydrolase, EC 3.1.3.7
   3-phosphoadenylylsulfate + H2O -> APS + Phosphate  (cytosol)
   Genes: oho:Oweho_1258 or cdc:CD196_1175

2. alkanesulfonate, reduced-FMN:oxygen oxidoreductase, EC 1.14.14.5
   Alkanesulfonate + O2 + FMNH2 <-> Sulfite + H2O + FMN + RCHO  (cytosol)
   Genes: pam:PANA_1376

3. thiosulfate:cyanide sulfurtranserase, EC 2.8.1.1
   HCN + H2S2O3 <-> Thiocyanate + H+ + Sulfite  (cytosol)
   Genes: cdf:CD630_15350

4. dimethyl sulfide:menaquinone oxidoreductase, EC 1.8.5.3
   Methyl sulfide + H2O + mql7 <-> DMSO + Menaquinol  (cytosol)
   Genes: vfi:VF_A0081

Genes: oho:Oweho_1258, cdc:CD196_1175, pam:PANA_1376, cdf:CD630_15350, vfi:VF_A0081